AGORA2 Cutibacterium acnes HL072PA2: Valine, leucine, and isoleucine metabolism
Organism: Cutibacterium acnes HL072PA2
29 reactions and 23 genes.

1. 3-methylbutanoyl-CoA:enzyme N6-(dihydrolipoyl)lysine (3MEBCOADH), EC 2.3.1.168
   dihydrolipoamide + Isovaleryl-CoA ⇌ S-(2-Methylbutanoyl)-dihydrolipoamide + CoA  (cytosol)
   Genes: HMPREF9573_RS06900

2. (S)-2-methylbutanoyl-CoA:enzyme N6-(dihydrolipoyl)lysine S-(2-methylbutanoyl)transferase (2MEBCOADH), EC 2.3.1.168
   2-methylbutanoyl-CoA(4-) + dihydrolipoamide ⇌ S-(2-Methylbutanoyl)-dihydrolipoamide + CoA  (cytosol)
   Genes: HMPREF9573_RS06900

3. acyl-CoA dehydrogenase (Isobutiryl-CoA) (ACOADH2), EC 1.3.8.1
   2 isobutyryl-CoA(4-) + O2 → 2 2-Methylprop-2-enoyl-CoA + 2 H2O  (cytosol)
   Genes: HMPREF9573_RS04515

4. (2S)-alpha-Leucine 2,3-aminomutase (ALAM)
   L-leucine ⇌ (3R)-beta-Leucine  (cytosol)
   Genes: HMPREF9573_RS05715 or WP_002525330.1 or HMPREF9573_RS01295 or WP_002515532.1

5. 2-methylpropanoyl-coa[c]:enzyme N6-(dihydrolipoyl)lysine (DHLCOALT), EC 2.3.1.168
   dihydrolipoamide + isobutyryl-CoA(4-) ⇌ S-(2-Methylpropanoyl)-dihydrolipoamide + CoA  (cytosol)
   Genes: HMPREF9573_RS06900

6. Isoleucine Transaminase (ILETA), EC 2.6.1.42
   2-Oxoglutarate + L-isoleucine ⇌ 3-methyl-2-oxopentanoate + L-glutamate  (cytosol)
   Genes: 765075.3.2435_18.peg

7. 2-oxoisovalerate dehydrogenase (acylating; 3-methyl-2-oxopentanoate) (OIVD3), EC 1.2.1.25
   3-methyl-2-oxopentanoate + CoA + NAD+ → 2-methylbutanoyl-CoA(4-) + CO2 + NADH  (cytosol)

8. (S)-2-methylbutanoyl-CoA:oxygen 2,3-oxidoreductase (ACOAD20), EC 1.3.8.1
   2 2-methylbutanoyl-CoA(4-) + O2 → 2 2-methylcrotonoyl-CoA(4-) + 2 H2O  (cytosol)
   Genes: HMPREF9573_RS04515

9. Leucine Transaminase (LEUTA), EC 2.6.1.42, 2.6.1.6, 2.6.1.67
   2-Oxoglutarate + L-leucine ⇌ 4-methyl-2-oxopentanoate + L-glutamate  (cytosol)
   Genes: 765075.3.2435_18.peg

10. Valine Transaminase (VALTA), EC 2.6.1.42, 2.6.1.6
   2-Oxoglutarate + L-valine ⇌ 3-methyl-2-oxobutanoate + L-glutamate  (cytosol)
   Genes: 765075.3.2435_18.peg

11. 3-methyl-2-oxobutanoate synthase (3MOBS), EC 2.3.3.13, 4.1.3.12
   3-Carboxy-3-hydroxy-4-methylpentanoate + CoA + H+ ⇌ 3-methyl-2-oxobutanoate + Acetyl-CoA + H2O  (cytosol)
   Genes: 765075.3.2153.peg

12. (2R,3S)-3-methylmalate:NAD+ oxidoreductase (IPMD2)
   D-erythro-3-Methylmalate + NAD+ → 2-Oxobutanoate + CO2 + NADH  (cytosol)
   Genes: 765075.3.2437.peg

13. (S)-2-Aceto-2-hydroxybutanoate pyruvate-lyase (carboxylating) (ACHBPL), EC 2.2.1.6
   2-Oxobutanoate + Hydroxy ethyl Thiamin diphosphate ⇌ (S)-2-Aceto-2-hydroxybutanoate + Thiamine diphosphate  (cytosol)
   Genes: 765075.3.2441_7.peg or 765075.3.2442_6.peg

14. (S)-2-Aceto-2-hydroxybutanoate isomerase (2AHBUTI), EC 1.1.1.86, 5.4.99.3
   (S)-2-Aceto-2-hydroxybutanoate ⇌ (R)-3-Hydroxy-3-methyl-2-oxopentanoate  (cytosol)
   Genes: (HMPREF9573_RS00145 or WP_002516503.1) or (WP_002516503.1 or HMPREF9573_RS00145)

15. (R)-2,3-Dihydroxy-3-methylpentanoate:NADP+ oxidoreductase (23DHMPO), EC 1.1.1.86
   (R)-2,3-Dihydroxy-3-methylpentanoate + NADP+ ⇌ (R)-3-Hydroxy-3-methyl-2-oxopentanoate + H+ + NADPH  (cytosol)
   Genes: (HMPREF9573_RS00145 or WP_002516503.1) or (WP_002516503.1 or HMPREF9573_RS00145)

16. ketol-acid reductoisomerase (2-Acetolactate) (KARA2), EC 1.1.1.86
   (S)-2-Aceto-2-hydroxybutanoate + H+ + NADPH ⇌ (R)-2,3-Dihydroxy-3-methylpentanoate + NADP+  (cytosol)
   Genes: 765075.3.2439.peg

17. pyruvatethiamin diphosphate acetaldehydetransferase (ACLS_a), EC 2.2.1.6
   H+ + Pyruvate + Thiamine diphosphate → CO2 + Hydroxy ethyl Thiamin diphosphate  (cytosol)
   Genes: (HMPREF9573_RS00135 and unknown gene) or HMPREF9573_RS01690 or (HMPREF9573_RS06890 and HMPREF9573_RS06895)

18. 2-Acetolactate pyruvate-lyase (carboxylating) (ACLS_b), EC 2.2.1.6
   (S)-2-Acetolactate + Thiamine diphosphate ⇌ Hydroxy ethyl Thiamin diphosphate + Pyruvate  (cytosol)
   Genes: 765075.3.2441_7.peg or 765075.3.2442_6.peg

19. Lipoamide synthase (LPAMS), EC 1.2.4.1
   S-Acetyldihydrolipoamide + Thiamine diphosphate → Hydroxy ethyl Thiamin diphosphate + lipoamide  (cytosol)
   Genes: HMPREF9573_RS01690 or (HMPREF9573_RS06890 and HMPREF9573_RS06895)

20. 3-isopropylmalate dehydrogenase (EC 1.1.1.85) (IPMDr)
   3-Carboxy-2-hydroxy-4-methylpentanoate + NAD+ ⇌ 3-Carboxy-4-methyl-2-oxopentanoate + H+ + NADH  (cytosol)
   Genes: 765075.3.2437.peg

21. 2-Oxo-4-methyl-3-carboxypentanoate decarboxylation (OMCDC), EC 1.1.1.85
   3-Carboxy-4-methyl-2-oxopentanoate + H+ → 4-methyl-2-oxopentanoate + CO2  (cytosol)

22. 3-isopropylmalate dehydratase (IPPMIa), EC 4.2.1.33
   3-Carboxy-2-hydroxy-4-methylpentanoate ⇌ 2-Isopropylmaleate + H2O  (cytosol)
   Genes: 765075.3.2428_16.peg or 765075.3.2429_15.peg or 765075.3.2430_15.peg

23. 2-isopropylmalate hydratase (IPPMIb), EC 4.2.1.33
   2-Isopropylmaleate + H2O ⇌ 3-Carboxy-3-hydroxy-4-methylpentanoate  (cytosol)
   Genes: 765075.3.2428_16.peg or 765075.3.2429_15.peg or 765075.3.2430_15.peg

24. ketol-acid reductoisomerase (2,3-dihydroxy-3-methylbutanoate) (KARA1), EC 1.1.1.86
   (R)-2,3-Dihydroxy-3-methylbutanoate + NADP+ ⇌ (S)-2-Acetolactate + H+ + NADPH  (cytosol)
   Genes: 765075.3.2439.peg

25. (S)-2-Acetolactate isomerase (ALACI), EC 5.4.99.3, 1.1.1.86
   (S)-2-Acetolactate ⇌ 2-Oxo-3-hydroxyisovalerate  (cytosol)
   Genes: 765075.3.2439.peg

26. ketol-acid reductoisomerase (2,3-dihydroxy-3-methylbutanoate) (KARA3), EC 1.1.1.86
   (R)-2,3-Dihydroxy-3-methylbutanoate + NADP+ ⇌ 2-Oxo-3-hydroxyisovalerate + H+ + NADPH  (cytosol)
   Genes: 765075.3.2439.peg

27. Methylmalonyl Coenzyme A Decarboxylase (MMCD), EC 4.1.1.9
   H+ + (S)-methylmalonyl-CoA(5-) → CO2 + Propanoyl-CoA  (cytosol)

28. (2R,3S)-2-methylmalyl-CoA hydro-lyase (2-methylfumaryl-CoA-forming) (MMCOAHL)
   L-erythro-3-Methylmalyl-CoA ⇌ H2O + H+ + Mesaconyl-CoA  (cytosol)
   Genes: WP_002515985.1

29. methylmalonate-semialdehyde dehydrogenase (propanol) (MMSAD2), EC 1.2.1.27
   CoA + NAD+ + Propanal → H+ + NADH + Propanoyl-CoA  (cytosol)
   Genes: HMPREF9573_RS06010

Genes: HMPREF9573_RS00145, WP_002516503.1, HMPREF9573_RS06900, 765075.3.2153.peg, 765075.3.2441_7.peg, 765075.3.2442_6.peg, HMPREF9573_RS00135, HMPREF9573_RS01690, HMPREF9573_RS06890, HMPREF9573_RS06895, HMPREF9573_RS04515, 765075.3.2439.peg, HMPREF9573_RS05715, WP_002525330.1, HMPREF9573_RS01295, WP_002515532.1, 765075.3.2435_18.peg, 765075.3.2437.peg, 765075.3.2428_16.peg, 765075.3.2429_15.peg, 765075.3.2430_15.peg, WP_002515985.1, HMPREF9573_RS06010